One subsystem of AGORA 1.03 Bacteroides vulgatus ATCC 8482, a genome-scale metabolic model of Bacteroides vulgatus ATCC 8482: 5 reactions and 32 genes.

reaction | equation | compartment | EC | gene rule | PMID
b-galactosidase | H2O + Lactose → D-Galactose + D-glucose | cytosol | 3.2.1.108, 3.2.1.23 | 435590.12.peg.568 or 435590.12.peg.2862 or 435590.12.peg.645 or 435590.12.peg.171 or 435590.12.peg.2373 or 435590.12.peg.4102 or 435590.12.peg.420 or 435590.12.peg.1234 or 435590.12.peg.2320 or 435590.12.peg.191 or 435590.12.peg.3104 or 435590.12.peg.418 or 435590.12.peg.1936 or 435590.12.peg.319 or 435590.12.peg.2868 or 435590.12.peg.569 or 435590.12.peg.1895 or 435590.12.peg.190 or 435590.12.peg.2869 or 435590.12.peg.1462 or 435590.12.peg.1937 or 435590.12.peg.2310 or 435590.12.peg.1057 or 435590.12.peg.524 or 435590.12.peg.4408 or 435590.12.peg.1913 or 435590.12.peg.189 | -
Galactokinase | ATP + D-Galactose → ADP + (2R,3R,4S,5R,6R)-3,4,5-trihydroxy-6-(hydroxymethyl)oxan-2-yl phosphate + H+ | cytosol | - | 435590.12.peg.2477 | -
UDPglucose-Hexose-1-Phosphate Uridylyltransferase | (2R,3R,4S,5R,6R)-3,4,5-trihydroxy-6-(hydroxymethyl)oxan-2-yl phosphate + UDPglucose ⇌ D-Glucose 1-phosphate + UDP-D-galactose(2-) | cytosol | 2.7.7.12 | - | -
UTP-glucose-1-phosphate uridylyltransferase (irreversible) | D-Glucose 1-phosphate + H+ + UTP → Diphosphate + UDPglucose | cytosol | 2.7.7.64, 2.7.7.9 | - | -
UDPglucose 4-Epimerase | UDPglucose ⇌ UDP-D-galactose(2-) | cytosol | 5.1.3.2 | 435590.12.peg.3029 or 435590.12.peg.4286 or 435590.12.peg.3151 or 435590.12.peg.4140 | -

Subsystem: Galactose metabolism